bin13.mdl (vicru93/Community-scale-metabolic-modelling-in-AD): Methane metabolism
Organism: an organism or community that the file does not name
5 reactions and 14 genes.
The model file names no subsystems; reactions are grouped by the subsystem or pathway that their identifiers have in BiGG, VMH, KEGG or MetaCyc, so a group may be only a fragment of its pathway.

1. 5,10-methylenetetrahydromethanopterin:glycine hydroxymethyltransferase, EC 2.1.2.-, 2.1.2.1
   L-Serine + H4MPT <=> H2O + Glycine + 5,10-Methylenetetrahydromethanopterin  (cytosol)
   Genes: bin13.fa_assembly.RAST.CDS.663 and bin13.fa_assembly.RAST.CDS.1195 and bin13.fa_assembly.RAST.CDS.663_mRNA and bin13.fa_assembly.RAST.CDS.1195_mRNA

2. S-(hydroxymethyl)glutathione synthase, EC 4.4.1.22
   GSH + Formaldehyde <=> S-(Hydroxymethyl)glutathione  (cytosol)

3. ATP:D-fructose-6-phosphate 1-phosphotransferase, EC 2.7.1.11
   ATP + D-fructose-6-phosphate => ADP + H+ + D-fructose-1,6-bisphosphate  (cytosol)
   Genes: bin13.fa_assembly.RAST.CDS.1876 and bin13.fa_assembly.RAST.CDS.1876_mRNA

4. D-Fructose-1,6-bisphosphate 1-phosphohydrolase, EC 3.1.3.11
   H2O + D-fructose-1,6-bisphosphate => Phosphate + D-fructose-6-phosphate  (cytosol)
   Genes: (bin13.fa_assembly.RAST.CDS.306_mRNA and bin13.fa_assembly.RAST.CDS.306) or (bin13.fa_assembly.RAST.CDS.1592 and bin13.fa_assembly.RAST.CDS.1592_mRNA)

5. D-fructose-1,6-bisphosphate D-glyceraldehyde-3-phosphate-lyase (glycerone-phosphate-forming), EC 4.1.2.13
   D-fructose-1,6-bisphosphate <=> Glycerone-phosphate + Glyceraldehyde3-phosphate  (cytosol)
   Genes: (bin13.fa_assembly.RAST.CDS.308_mRNA and bin13.fa_assembly.RAST.CDS.308) or (bin13.fa_assembly.RAST.CDS.1887 and bin13.fa_assembly.RAST.CDS.1887_mRNA)

Genes: bin13.fa_assembly.RAST.CDS.1876, bin13.fa_assembly.RAST.CDS.1876_mRNA, bin13.fa_assembly.RAST.CDS.306_mRNA, bin13.fa_assembly.RAST.CDS.306, bin13.fa_assembly.RAST.CDS.1592, bin13.fa_assembly.RAST.CDS.1592_mRNA, bin13.fa_assembly.RAST.CDS.308_mRNA, bin13.fa_assembly.RAST.CDS.308, bin13.fa_assembly.RAST.CDS.1887, bin13.fa_assembly.RAST.CDS.1887_mRNA, bin13.fa_assembly.RAST.CDS.663, bin13.fa_assembly.RAST.CDS.1195, bin13.fa_assembly.RAST.CDS.663_mRNA, bin13.fa_assembly.RAST.CDS.1195_mRNA